One subsystem of PlantCoreMetabolism v1.3.0 (NAMlab/PlantEd), a genome-scale metabolic model of an organism or community that the file does not name: 6 reactions.

reaction | equation | compartment | EC | gene rule | PMID
PHOSPHOGLUCMUT-RXN:|Phosphoglucomutase| | GLC-1-P ⇌ GLC-6-P | plastid | 5.4.2.2 | - | -
PHOSPHOGLUCMUT-RXN:|Phosphoglucomutase| | GLC-1-P ⇌ GLC-6-P | cytoplasm | 5.4.2.2 | - | -
PHOSPHOGLUCMUT-RXN:|Phosphoglucomutase| | GLC-1-P ⇌ GLC-6-P | plastid | 5.4.2.2 | - | -
PHOSPHOGLUCMUT-RXN:|Phosphoglucomutase| | GLC-1-P ⇌ GLC-6-P | cytoplasm | 5.4.2.2 | - | -
PHOSPHOGLUCMUT-RXN:|Phosphoglucomutase| | GLC-1-P ⇌ GLC-6-P | plastid | 5.4.2.2 | - | -
PHOSPHOGLUCMUT-RXN:|Phosphoglucomutase| | GLC-1-P ⇌ GLC-6-P | cytoplasm | 5.4.2.2 | - | -

Subsystem: glycogendegradationII